Pathway: Biosynthesis of various plant secondary metabolites - Buchnera aphidicola Sg (Schizaphis graminum)
KEGG pathway bas00999
Organism: Buchnera aphidicola Sg (Schizaphis graminum) (Prokaryotes > Bacteria > Enterobacteria > Buchnera)
Projected from a reference pathway through KEGG orthologs, so not all of it need apply to this organism.
Class: Metabolism > Biosynthesis of other secondary metabolites

Reactions:
* L-Methionine => S-Adenosyl-L-methionine. Orthophosphate + Diphosphate + S-Adenosyl-L-methionine <=> ATP + L-Methionine + H2O (R00177, EC 2.5.1.6). Catalysed by S-adenosylmethionine synthetase: metK (BUsg_393).
* 3-Dehydroshikimate => 3,5-Dehydroshikimate. 3-Dehydroshikimate + NADP+ <=> 3,5-Dehydroshikimate + NADPH + H+ (R12885, EC 1.1.1.25). Catalysed by shikimate dehydrogenase: aroE (BUsg_474).
